Pantothenate and CoA biosynthesis in Ligilactobacillus salivarius
Subsystem of Lactobacillus salivarius strain KLA005 (Tjmoutinho/Lactobacillus), a genome-scale metabolic model of Ligilactobacillus salivarius. It holds 11 reactions and 6 genes.
The model file names no subsystems; reactions are grouped by the subsystem or pathway that their identifiers have in BiGG, VMH, KEGG or MetaCyc, so a group may be only a fragment of its pathway.

reaction | equation | compartment | EC | gene rule | PMID
rxn12510_c: ATP:pantothenate 4'-phosphotransferase | ATP + PAN ⇌ ADP + H+ + 4-phosphopantothenate | cytosol | 2.7.1.33 | 1624__SBML_DOTeSBML_DOT__peg_._1198 or 1624__SBML_DOTeSBML_DOT__peg_._1198 | -
rxn09177_c: (R)-4'-Phosphopantothenate:L-cysteine ligase | CTP + L-Cysteine + 4-phosphopantothenate → PPi + CMP + 2 H+ + (R)-4'-Phosphopantothenoyl-L-cysteine | cytosol | 6.3.2.5 | 1624__SBML_DOTeSBML_DOT__peg_._2009 | -
rxn03047_c: ATP:pantothenate 4'-phosphotransferase | ATP + N-Pantothenoylcysteine ⇌ ADP + H+ + (R)-4'-Phosphopantothenoyl-L-cysteine | cytosol | 2.7.1.33 | 1624__SBML_DOTeSBML_DOT__peg_._1198 | -
rxn02341_c: N-[(R)-4'-Phosphopantothenoyl]-L-cysteine carboxy-lyase | H+ + (R)-4'-Phosphopantothenoyl-L-cysteine → CO2 + Phosphopantetheine | cytosol | 4.1.1.36 | 1624__SBML_DOTeSBML_DOT__peg_._2009 and 1624__SBML_DOTeSBML_DOT__peg_._2009 | -
rxn02175_c: ATP:pantetheine-4'-phosphate adenylyltransferase | ATP + Phosphopantetheine ⇌ PPi + Dephospho-CoA | cytosol | 2.7.7.3 | 1624__SBML_DOTeSBML_DOT__peg_._1959 | -
rxn00100_c: ATP:dephospho-CoA 3'-phosphotransferase | ATP + Dephospho-CoA → ADP + CoA + H+ | cytosol | 2.7.1.24 | 1624__SBML_DOTeSBML_DOT__peg_._1454 | -
rxn02128_c: ATP:pantothenate 4'-phosphotransferase | ATP + Pantetheine ⇌ ADP + H+ + Phosphopantetheine | cytosol | 2.7.1.33, 2.7.1.34 | 1624__SBML_DOTeSBML_DOT__peg_._1198 | -
rxn12512_c: (R)-4'-Phosphopantothenate:L-cysteine ligase | ATP + L-Cysteine + 4-phosphopantothenate → PPi + AMP + 2 H+ + (R)-4'-Phosphopantothenoyl-L-cysteine | cytosol | 6.3.2.5, 6.3.2.51 | 1624__SBML_DOTeSBML_DOT__peg_._2009 | -
rxn01790_c: (R)-Pantoate:NADP+ 2-oxidoreductase | NADP + Pantoate ⇌ NADPH + H+ + 2-Dehydropantoate | cytosol | 1.1.1.169 | 1624__SBML_DOTeSBML_DOT__peg_._2084 or 1624__SBML_DOTeSBML_DOT__peg_._2084 | -
rxn00912_c: 5,10-Methylenetetrahydrofolate:3-methyl-2-oxobutanoate hydroxymethyltransferase | H2O + 3-Methyl-2-oxobutanoate + 5-10-Methylenetetrahydrofolate ⇌ Tetrahydrofolate + 2-Dehydropantoate | cytosol | 2.1.2.11 | 1624__SBML_DOTeSBML_DOT__peg_._1950 | -
rxn06023_c: CoA:apo-[acyl-carrier-protein] pantetheinephosphotransferase | CoA + apo-ACP → Adenosine 3-5-bisphosphate + ACP | cytosol | 2.7.8.-, 2.7.8.7 | - | -

Genes: 1624__SBML_DOTeSBML_DOT__peg_._2009, 1624__SBML_DOTeSBML_DOT__peg_._1454, 1624__SBML_DOTeSBML_DOT__peg_._1959, 1624__SBML_DOTeSBML_DOT__peg_._1198, 1624__SBML_DOTeSBML_DOT__peg_._2084, 1624__SBML_DOTeSBML_DOT__peg_._1950